SGB_010 (petemeng/metagenomics-best-practices): CDP-archaeol biosynthesis
Organism: an organism or community that the file does not name
10 reactions and 5 genes.

1. Geranylgeranyl diphosphate:sn-glyceryl phosphate (rxn02903_c0), EC 2.5.1.41
   Geranylgeranyl diphosphate + sn-Glyceryl phosphate <=> PPi + H+ + sn-3-O-(Geranylgeranyl)glycerol 1-phosphate  (cytosol)
   Genes: SGB_010__k141_33110_37

2. Geranylgeranyl diphosphate:sn-3-O-(geranylgeranyl)glycerol 1-phosphate geranylgeranyltransferase (rxn03114_c0), EC 2.5.1.42
   Geranylgeranyl diphosphate + sn-3-O-(Geranylgeranyl)glycerol 1-phosphate => PPi + H+ + 2,3-Bis-O-(geranylgeranyl)glycerol 1-phosphate  (cytosol)
   Genes: SGB_010__k141_34457_6

3. CTP:2,3-bis-O-(geranylgeranyl)-sn-glycerol-1-phosphatecytidylyltransferase (rxn14345_c0), EC 2.7.7.67
   H+ + CTP + 2,3-Bis-O-(geranylgeranyl)glycerol 1-phosphate <=> PPi + CDP-2,3-bis-O-(geranylgeranyl)-sn-glycerol  (cytosol)
   Genes: SGB_010__k141_13240_3

4. archaetidylinositol hydrogenase (rxn10442_c0), EC 1.3.7.11
   8 H+ + 8 NADPH + 2,3-di-O-geranyl-sn-glycero-1-phospho-myo-inositol <=> 8 NADP + 2,3-O-phytanyl-sn-glycero-1-phospho-myo-inositol  (cytosol)
   Genes: SGB_010__k141_7626_231

5. CDP-2,3-di-O-geranylgeranyl-sn-glycerol synthase (rxn10456_c0), EC 2.7.7.67
   CTP + digeranylgeranylglyceryl phosphate => PPi + CDP-2,3-digeranylgeranyl-sn-glycerol  (cytosol)
   Genes: SGB_010__k141_13240_3

6. geranylgeranylglyceryl phosphate synthase (rxn10532_c0), EC 2.5.1.41
   Geranylgeranyl diphosphate + Glycerol-3-phosphate => PPi + H+ + (S)-3-O-geranylgeranylglyceryl phosphate  (cytosol)
   Genes: SGB_010__k141_33110_37

7. 2-O-(3’-hydroxy)geranyl-3-O-geranyl-sn-glycerol synthase (rxn10486_c0), EC 2.5.1.42
   3-hydroxy-geranylgeranyl diphosphate + (S)-3-O-geranylgeranylglyceryl phosphate => PPi + 2-O-(3’-hydroxy)geranyl-3-O-geranyl-sn-glycerol  (cytosol)
   Genes: SGB_010__k141_34457_6

8. Geranylgeranyl diphosphate:sn-glyceryl phosphate geranylgeranyltransferase (rxn11998_c0), EC 2.5.1.41
   Geranylgeranyl diphosphate + Glycerol-3-phosphate => PPi + sn-3-O-(Geranylgeranyl)glycerol 1-phosphate  (cytosol)
   Genes: SGB_010__k141_33110_37

9. sn-Glycerol-1-phosphate:NAD 2-oxidoreductase (rxn15545_c0), EC 1.1.1.261
   NAD + DL-Glyceryl 1-phosphate <=> 2 H+ + NADH + Glycerone-phosphate  (cytosol)
   Genes: SGB_010__k141_42662_108

10. sn-Glycerol-1-phosphate:NADP 2-oxidoreductase (rxn15546_c0), EC 1.1.1.261
   NADP + DL-Glyceryl 1-phosphate <=> 2 H+ + NADPH + Glycerone-phosphate  (cytosol)
   Genes: SGB_010__k141_42662_108

Genes: SGB_010__k141_33110_37, SGB_010__k141_34457_6, SGB_010__k141_7626_231, SGB_010__k141_13240_3, SGB_010__k141_42662_108